Model Exported from COBRA Toolbox (hongzhonglu/yeast_GEM_multi_omics_analysis), a genome-scale metabolic model of Saccharomyces cerevisiae S288C: subsystems with one or two reactions

1. 8-amino-7-oxononanoate synthase
   H+ + L-alanine + pimeloyl-CoA -> 8-amino-7-oxononanoate + CO2 + CoA  (cytoplasm)
   Note: model.S(601,77) curated (PR #222)
Subsystem: Biotin metabolism

1. zymosterol transport
   zymosterol (s_1571) <-> zymosterol (s_1568)  (cytoplasm)
   Genes: PDR11 or AUS1
Subsystem: Transport [e, ce]

1. methylglyoxal synthase
   dihydroxyacetone phosphate -> methylglyoxal + phosphate  (cytoplasm)
Subsystem: Propanoate metabolism

1. superoxide:superoxide oxidoreductase
   2 H+ + 2 superoxide -> hydrogen peroxide + oxygen  (cytoplasm)
   Genes: SOD2
   Note: added after new annotation (PR #142) | rxnDirection curated (PR #227)
2. superoxide:superoxide oxidoreductase
   2 H+ + 2 superoxide -> hydrogen peroxide + oxygen  (cytoplasm)
   Genes: SOD1
   Note: added after new annotation (PR #142) | rxnDirection curated (PR #227)
Subsystem: Superoxide metabolism

1. Zinc transporter YKE4
   Zn(2+) (s_4026) <-> Zn(2+) (s_4027)  (cytoplasm)
   Genes: ZRC1 or COT1
   Note: added after new annotation (PR #142)
Subsystem: Transport [m, v]

1. Benzil reductase ((S)-benzoin forming) IRC24 (EC 1.1.1.320) (Increased recombination centers protein 24)
   NADP(+) + (S)-benzoin <-> H+ + NADPH + benzil  (cytoplasm)
   Genes: IRC24
   Note: added after new annotation (PR #142)
Subsystem: Other

1. ATP:L-threonyl,bicarbonate adenylyltransferase
   ATP + bicarbonate + L-threonine -> diphosphate + H2O + L-Threonylcarbamoyladenylate  (cytoplasm)
   Genes: SUA5
   Note: added after new annotation (PR #142)
Subsystem: Threonylcarbamoyladenosine metabolism

1. D-Glucuronolactone:NAD+ oxidoreductase
   2 H2O + NAD + D-Glucuronolactone -> 3 H+ + NADH + D-Glucarate  (cytoplasm)
   Genes: HFD1
   Note: added after new annotation (PR #142) | rxnDirection curated (PR #227)
2. 4-Trimethylammoniobutanal:NAD+ 1-oxidoreductase; 4-Trimethylammoniobutanal:NAD+ oxidoreductase
   H2O + NAD + 4-Trimethylammoniobutanal <-> 2 H+ + NADH + 4-Trimethylammoniobutanoate  (cytoplasm)
   Genes: HFD1
   Note: added after new annotation (PR #142) | model.S(601,3658) curated (PR #222)
Subsystem: Ascorbate and aldarate metabolism

1. farnesal:NAD+ oxidoreductase
   H2O + NAD + 2-trans,6-trans-Farnesal <-> 2 H+ + NADH + Farnesoic acid  (cytoplasm)
   Genes: HFD1
   Note: added after new annotation (PR #142) | model.S(601,3668) curated (PR #222)
Subsystem: Insect hormone biosynthesis

1. alkaline phosphatase
   H2O + cysteamine S-phosphate -> phosphate + cysteamine  (cytoplasm)
2. Cysteamine:oxygen oxidoreductase
   oxygen + cysteamine -> H+ + hypotaurine  (cytoplasm)
Subsystem: Taurine and hypotaurine metabolism